One subsystem of The Consensus Genome-Scale Metabolic Model of Yeast (hongzhonglu/Unified_Yeast_GEMs_Database), a genome-scale metabolic model of Saccharomyces cerevisiae S288C: 34 reactions and 32 genes.

reaction | equation | compartment | EC | gene rule | PMID
2-deoxy-D-arabino-heptulosonate 7-phosphate synthetase | D-erythrose 4-phosphate + H2O + phosphoenolpyruvate -> 7-phospho-2-dehydro-3-deoxy-D-arabino-heptonic acid + phosphate | mitochondrion | 2.5.1.54 | ARO3 [YDR035W] or ARO4 [YBR249C] | -
3-deoxy-D-arabino-heptulosonate 7-phosphate synthetase | D-erythrose 4-phosphate + H2O + phosphoenolpyruvate -> 7-phospho-2-dehydro-3-deoxy-D-arabino-heptonic acid + phosphate | cytoplasm | 2.5.1.54 | ARO4 [YBR249C] or ARO3 [YDR035W] | -
3-dehydroquinate synthase | 7-phospho-2-dehydro-3-deoxy-D-arabino-heptonic acid -> 3-dehydroquinate + phosphate | cytoplasm | 1.1.1.25, 2.5.1.19, 2.7.1.71, 4.2.1.10, 4.2.3.4 | ARO1 [YDR127W] | -
3-dehydroquinate dehydratase | 3-dehydroquinate -> 3-dehydroshikimate + H2O | cytoplasm | 1.1.1.25, 2.5.1.19, 2.7.1.71, 4.2.1.10, 4.2.3.4 | ARO1 [YDR127W] | -
shikimate dehydrogenase | 3-dehydroshikimate + H+ + NADPH -> NADP(+) + shikimate | cytoplasm | 1.1.1.25, 2.5.1.19, 2.7.1.71, 4.2.1.10, 4.2.3.4 | ARO1 [YDR127W] | -
prephenate dehydrogenase (NADP) | NADP(+) + prephenate -> 3-(4-hydroxyphenyl)pyruvate + CO2 + NADPH | cytoplasm | 1.3.1.13 | TYR1 [YBR166C] | -
tyrosine transaminase | 3-(4-hydroxyphenyl)pyruvate + L-glutamate <-> 2-oxoglutarate + L-tyrosine | cytoplasm | 2.6.1.39, 2.6.1.57 | ARO8 [YGL202W] | -
2-aminoadipate transaminase | 2-oxoadipic acid + L-glutamate <-> 2-oxoglutarate + L-2-aminoadipate | cytoplasm | 2.6.1.39, 2.6.1.57, 2.6.1.7 | YER152C or ARO8 [YGL202W] or BNA3 [YJL060W] | -
aspartate transaminase | 2-oxoglutarate + L-aspartate <-> L-glutamate + oxaloacetate | cytoplasm | 2.6.1.1 | AAT2 [YLR027C] or yHMPu5000034594_Starmera_quercuum@Seq_2191 or Xylona_heveae@Seq_4067 or AAT1 [YKL106W] or yHMPu5000035261_Candida_ponderosae@Seq_4094 | -
histidinol-phosphate transaminase | 3-(imidazol-4-yl)-2-oxopropyl dihydrogen phosphate + L-glutamate -> 2-oxoglutarate + L-histidinol phosphate | cytoplasm | 2.6.1.9 | HIS5 [YIL116W] | -
L-erythro-4-hydroxyglutamate:2-oxoglutarate aminotransferase | 2-oxoglutarate + erythro-4-hydroxy-L-glutamic acid -> 4-hydroxy-2-oxoglutarate + L-glutamate | cytoplasm | 2.6.1.1 | AAT2 [YLR027C] | -
phenylalanine transaminase | 2-oxoglutarate + L-phenylalanine <-> keto-phenylpyruvate + L-glutamate | cytoplasm | 2.6.1.39, 2.6.1.57 | ARO8 [YGL202W] | -
phenylalanine transaminase | L-phenylalanine + pyruvate <-> keto-phenylpyruvate + L-alanine | cytoplasm | 2.6.1.57, 2.6.1.7 | ARO9 [YHR137W] | -
tryptophan transaminase | keto-phenylpyruvate + L-tryptophan -> indole-3-pyruvate + L-phenylalanine | cytoplasm | 2.6.1.57, 2.6.1.7 | ARO9 [YHR137W] | -
L-Phenylalanine:oxygen oxidoreductase (deaminating) | H2O + L-phenylalanine + oxygen -> ammonium + hydrogen peroxide + enol-phenylpyruvate | cytoplasm | 1.4.3.2 | Fusarium_graminearum@Seq_1473 or Neurospora_crassa@Seq_10341 or Aspergillus_nidulans@Seq_10057 | -
tyrosine transaminase | 3-(4-hydroxyphenyl)pyruvate + L-alanine <-> L-tyrosine + pyruvate | cytoplasm | 2.6.1.57, 2.6.1.7 | ARO9 [YHR137W] | -
L-Tyrosine:oxygen oxidoreductase (deaminating) | H2O + L-tyrosine + oxygen -> 3-(4-hydroxyphenyl)pyruvate + ammonium + hydrogen peroxide | cytoplasm | 1.4.3.2 | Fusarium_graminearum@Seq_1473 or Neurospora_crassa@Seq_10341 or Aspergillus_nidulans@Seq_10057 | -
tryptophan transaminase | 2-oxoglutarate + L-tryptophan -> indole-3-pyruvate + L-glutamate | cytoplasm | 2.6.1.39, 2.6.1.57 | ARO8 [YGL202W] or Ascoidea_asiatica@Seq_7284 or yHMPu5000034614_Saturnispora_silvae@Seq_1303 or Aspergillus_nidulans@Seq_6797 | -
shikimate kinase | ATP + shikimate -> 3-phosphoshikimic acid + ADP + H+ | cytoplasm | 1.1.1.25, 2.5.1.19, 2.7.1.71, 4.2.1.10, 4.2.3.4 | ARO1 [YDR127W] | -
3-phosphoshikimate 1-carboxyvinyltransferase | 3-phosphoshikimic acid + phosphoenolpyruvate -> 5-O-(1-carboxyvinyl)-3-phosphoshikimic acid + phosphate | cytoplasm | 1.1.1.25, 2.5.1.19, 2.7.1.71, 4.2.1.10, 4.2.3.4 | ARO1 [YDR127W] | -
chorismate synthase | 5-O-(1-carboxyvinyl)-3-phosphoshikimic acid -> chorismate + phosphate | cytoplasm | 4.2.3.5 | ARO2 [YGL148W] | -
anthranilate synthase | chorismate + L-glutamine -> anthranilate + H+ + L-glutamate + pyruvate | cytoplasm | 4.1.3.27 | TRP2 [YER090W] and TRP3 [YKL211C] | -
anthranilate phosphoribosyltransferase | anthranilate + PRPP -> diphosphate + N-(5-phospho-beta-D-ribosyl)anthranilate | cytoplasm | 2.4.2.18 | TRP4 [YDR354W] | -
phosphoribosylanthranilate isomerase | N-(5-phospho-beta-D-ribosyl)anthranilate -> 1-(2-carboxyphenylamino)-1-deoxy-D-ribulose 5-phosphate | cytoplasm | 5.3.1.24 | TRP1 [YDR007W] | -
indole-3-glycerol-phosphate synthase | 1-(2-carboxyphenylamino)-1-deoxy-D-ribulose 5-phosphate + H+ -> 1-C-(indol-3-yl)glycerol 3-phosphate + CO2 + H2O | cytoplasm | 4.1.1.48, 4.1.3.27 | TRP3 [YKL211C] | -
tryptophan synthase (indoleglycerol phosphate) | 1-C-(indol-3-yl)glycerol 3-phosphate + L-serine -> glyceraldehyde 3-phosphate + H2O + L-tryptophan | cytoplasm | 4.2.1.20 | TRP5 [YGL026C] | -
chorismate mutase | chorismate -> prephenate | cytoplasm | 5.4.99.5 | ARO7 [YPR060C] | -
prephenate dehydratase | H+ + prephenate -> CO2 + H2O + keto-phenylpyruvate | cytoplasm | 4.2.1.51 | PHA2 [YNL316C] | -
L-serine hydro-lyase [adding 1-C-(indol-3-yl)glycerol 3-phosphate;L-tryptophan and glyceraldehyde-3-phosphate-forming] | L-serine + (1S,2R)-1-C-(indol-3-yl)glycerol 3-phosphate -> glyceraldehyde 3-phosphate + H2O + L-tryptophan | cytoplasm | 4.2.1.20 | yHMPu5000034952_Citeromyces_siamensis@Seq_6820 or Komagataella_pastoris@Seq_4201 or yHMPu5000026142_Citeromyces_matritensis@Seq_4089 or Metschnikowia_borealis@Seq_5565 | -
aspartate transaminase | L-glutamate + oxaloacetate -> 2-oxoglutarate + L-aspartate | mitochondrion | 2.6.1.1 | AAT1 [YKL106W] | -
L-erythro-4-hydroxyglutamate:2-oxoglutarate aminotransferase | 2-oxoglutarate + erythro-4-hydroxy-L-glutamic acid -> 4-hydroxy-2-oxoglutarate + L-glutamate | mitochondrion | 2.6.1.1 | AAT1 [YKL106W] | -
aspartate transaminase | 2-oxoglutarate + L-aspartate <-> L-glutamate + oxaloacetate | peroxisome | 2.6.1.1 | AAT2 [YLR027C] | -
tyrosine transaminase | 3-(4-hydroxyphenyl)pyruvate + L-glutamate -> 2-oxoglutarate + L-tyrosine | peroxisome | 2.6.1.1 | AAT2 [YLR027C] | -
L-erythro-4-hydroxyglutamate:2-oxoglutarate aminotransferase | 2-oxoglutarate + erythro-4-hydroxy-L-glutamic acid -> 4-hydroxy-2-oxoglutarate + L-glutamate | peroxisome | 2.6.1.1 | AAT2 [YLR027C] | -

Genes: YER152C, ARO8, BNA3, ARO3, ARO4, ARO1, TRP4, TRP2, TRP3, AAT2, yHMPu5000034594_Starmera_quercuum@Seq_2191, Xylona_heveae@Seq_4067, AAT1, yHMPu5000035261_Candida_ponderosae@Seq_4094, ARO7, ARO2, HIS5, TRP1, PHA2, TYR1, TRP5, Ascoidea_asiatica@Seq_7284, yHMPu5000034614_Saturnispora_silvae@Seq_1303, Aspergillus_nidulans@Seq_6797, ARO9, Fusarium_graminearum@Seq_1473, Neurospora_crassa@Seq_10341, Aspergillus_nidulans@Seq_10057, yHMPu5000034952_Citeromyces_siamensis@Seq_6820, Komagataella_pastoris@Seq_4201, yHMPu5000026142_Citeromyces_matritensis@Seq_4089, Metschnikowia_borealis@Seq_5565

Subsystem: Phenylalanine, tyrosine and tryptophan biosynthesis